Shewanella_baltica_S32_bc27_testmultiplegenomes (TheMEMOLab/SalmonMicrobialGenomeAtlas_SMGA): Propanoate metabolism
Organism: Shewanella baltica
9 reactions and 11 genes.
The model file names no subsystems; reactions are grouped by the subsystem or pathway that their identifiers have in BiGG, VMH, KEGG or MetaCyc, so a group may be only a fragment of its pathway.

1. 2S 3R 3 hydroxybutane 1 2 3 tricarboxylate pyruvate lyase succinate forming, EC 4.1.3.30
   Methylisocitrate ⇌ Pyruvate + Succinate  (cytosol)
   Genes: Shewanella_baltica_S32_bc27__testmultiplegenomes.RAST.CDS.4125

2. Propionyladenylate CoA propionyltransferase, EC 6.2.1.1, 6.2.1.17
   CoA + Propinol adenylate → H+ + AMP + Propanoyl-CoA  (cytosol)
   Genes: Shewanella_baltica_S32_bc27__testmultiplegenomes.RAST.CDS.1778

3. propanoyl CoA phosphate propanoyltransferase, EC 2.3.1.-, 2.3.1.222, 2.3.1.8
   Phosphate + Propanoyl-CoA ⇌ CoA + Propanoyl phosphate  (cytosol)
   Genes: Shewanella_baltica_S32_bc27__testmultiplegenomes.RAST.CDS.2794

4. propanoyl CoA oxaloacetate C propanoyltransferase thioester hydrolysing 1 carboxyethyl forming, EC 2.3.3.5, 4.1.3.31
   H2O + Oxaloacetate + Propanoyl-CoA → H+ + CoA + 2-Methylcitrate  (cytosol)
   Genes: Shewanella_baltica_S32_bc27__testmultiplegenomes.RAST.CDS.4127

5. propanoyl CoA formate C propanoyltransferase, EC 2.3.1.-, 2.3.1.54
   CoA + 2-Oxobutanoate ⇌ Formate + Propanoyl-CoA  (cytosol)
   Genes: Shewanella_baltica_S32_bc27__testmultiplegenomes.RAST.CDS.2790

6. glycerone phosphate phosphate lyase methylglyoxal forming, EC 4.2.3.3
   Dihydroxyacetone phosphate → Phosphate + Methylglyoxal  (cytosol)
   Genes: Shewanella_baltica_S32_bc27__testmultiplegenomes.RAST.CDS.1437

7. R02528, EC 1.1.1.-
   H+ + NADPH + Methylglyoxal ⇌ NADP+ + Acetol cytosol  (cytosol)
   Genes: Shewanella_baltica_S32_bc27__testmultiplegenomes.RAST.CDS.279

8. Propane 1 3 diol NAD plus 1 oxidoreductase, EC 1.1.1.1, 1.1.1.202
   H+ + NADH + Propanal ⇌ NAD+ + 1-Propanol  (cytosol)
   Genes: Shewanella_baltica_S32_bc27__testmultiplegenomes.RAST.CDS.1956 or Shewanella_baltica_S32_bc27__testmultiplegenomes.RAST.CDS.2464 or Shewanella_baltica_S32_bc27__testmultiplegenomes.RAST.CDS.3254

9. 2S 3R 3 Hydroxybutane 1 2 3 tricarboxylate hydro lyase, EC 4.2.1.99
   Methylisocitrate ⇌ H2O + Cis-2-Methylaconitate  (cytosol)
   Genes: Shewanella_baltica_S32_bc27__testmultiplegenomes.RAST.CDS.4017